One subsystem of 407148.6 (emmamglass/Bacterial_Pathogens_GENRE_Database), a genome-scale metabolic model of Campylobacter jejuni subsp. jejuni 81116: 22 reactions and 27 genes.
The model file names no subsystems; reactions are grouped by the subsystem or pathway that their identifiers have in BiGG, VMH, KEGG or MetaCyc, so a group may be only a fragment of its pathway.
Gene identifiers with a prefix, such as ahk:NCTC10172_01115, appear to be sequence matches in KEGG and can belong to other species.

1. L-Lysine:tRNALys ligase (AMP-forming), EC 6.1.1.6
   ATP + L-Lysine + tRNA(Lys) <-> PPi + AMP + L-Lysyl-tRNA  (cytosol)
   Genes: ahk:NCTC10172_01115 or cju:C8J_0376

2. L-Tryptophan -tRNA(Trp) ligase (AMP-forming), EC 6.1.1.2
   L-Tryptophan + tRNA(Trp) + ATP <-> L-Tryptophanyl-tRNA(Trp) + PPi + AMP + H+  (cytosol)
   Genes: cju:C8J_0363

3. Histidyl-tRNA synthetase, EC 6.1.1.21
   L-Histidine + tRNA(His) + ATP <-> L-Histidyl-tRNA(His) + PPi + AMP + H+  (cytosol)
   Genes: cju:C8J_0716

4. L-Serine:tRNA(Ser) ligase (AMP-forming), EC 6.1.1.11
   tRNA(Ser) + ATP + L-Serine <-> L-Seryl-tRNA(Ser) + PPi + AMP + 2 H+  (cytosol)
   Genes: cju:C8J_0364

5. Glycine:tRNA(Gly) ligase (AMP-forming), EC 6.1.1.14
   Glycine + tRNA(Gly) + ATP <-> Glycyl-tRNA(Gly) + PPi + AMP + H+  (cytosol)
   Genes: cju:C8J_0671 or cju:C8J_1177

6. Isoleucyl-tRNA synthetase, EC 6.1.1.5
   tRNA(Ile) + ATP + L-Isoleucine <-> L-Isoleucyl-tRNA(Ile) + PPi + AMP + H+  (cytosol)
   Genes: gxl:H845_2502 or cju:C8J_1002

7. L-Tyrosine:tRNA(Tyr) ligase (AMP-forming), EC 6.1.1.1
   tRNA(Tyr) + ATP + L-Tyrosine <-> L-Tyrosyl-tRNA(Tyr) + PPi + AMP + H+  (cytosol)
   Genes: cju:C8J_1215 or mbc:MYB_02065

8. L-Methionine:tRNAMet ligase (AMP-forming), EC 6.1.1.10
   tRNA(Met) + ATP + L-Methionine <-> L-Methionyl-tRNA + PPi + AMP + H+  (cytosol)
   Genes: cju:C8J_0785

9. L-Methionine:tRNAMet ligase (AMP-forming), EC 6.1.1.10
   tRNA(Met) + ATP + L-Methionine <-> L-Methionyl-tRNA + PPi + AMP + H+  (cytosol)

10. L-Threonine:tRNA(Thr) ligase (AMP-forming), EC 6.1.1.3
   tRNA(Thr) + ATP + L-Threonine <-> L-Threonyl-tRNA(Thr) + PPi + AMP + 2 H+  (cytosol)
   Genes: cju:C8J_0195

11. L-Phenylalanine:tRNA(Ala) ligase (AMP-forming), EC 6.1.1.20
   tRNA(Phe) + ATP + L-Phenylalanine <-> L-Phenylalanyl-tRNA(Phe) + PPi + AMP + H+  (cytosol)
   Genes: cje:Cj0897c or cju:C8J_0833

12. Alanine---Trna Ligase, EC 6.1.1.7
   tRNA(Ala) + ATP + L-Alanine <-> L-Alanyl-tRNA + PPi + AMP + H+  (cytosol)
   Genes: cju:C8J_0470

13. L-Proline:tRNA(Pro) ligase (AMP-forming), EC 6.1.1.15
   tRNA(Pro) + ATP + L-Proline <-> L-Prolyl-tRNA(Pro) + PPi + AMP + 2 H+  (cytosol)
   Genes: cju:C8J_0504 or arh:AHiyo8_14170

14. L-Valine:tRNAVal ligase (AMP-forming), EC 6.1.1.9
   tRNA(Val) + ATP + L-Valine <-> L-Valyl-tRNA(Val) + PPi + AMP + H+  (cytosol)
   Genes: cju:C8J_0726

15. L-Leucine:tRNA(Leu) ligase (AMP-forming), EC 6.1.1.4
   tRNA(Leu) + ATP + L-Leucine <-> L-Leucyl-tRNA + PPi + AMP + H+  (cytosol)
   Genes: cju:C8J_1032

16. Aspartyl-tRNA synthetase, EC 6.1.1.12, 6.1.1.23
   tRNA(Asp) + ATP + L-Aspartate <-> L-Aspartyl-tRNA(Asp) + PPi + AMP + H+  (cytosol)
   Genes: cju:C8J_0599

17. L-Cysteine:tRNA(Cys) ligase (AMP-forming), EC 6.1.1.16
   tRNA(Cys) + ATP + L-Cysteine <-> L-Cysteinyl-tRNA(Cys) + PPi + AMP + H+  (cytosol)
   Genes: cju:C8J_0753

18. Arginyl-tRNA synthetase, EC 6.1.1.19
   tRNA(Arg) + ATP + L-Arginine <-> L-Arginyl-tRNA + PPi + AMP + H+  (cytosol)
   Genes: cju:C8J_1119

19. L-Asparagine:tRNA(Asn) ligase (AMP-forming), EC 6.1.1.22
   ATP + L-Asparagine + tRNA(Asn) <-> Asn-tRNA(Asn) + PPi + AMP + H+  (cytosol)

20. Asp-tRNA(Asn):L-glutamine amido-ligase (ADP-forming), EC 6.3.5.6
   Asn-tRNA(Asn) + ADP + Phosphate + L-Glutamate + 2 H+ <-> Asp-tRNA(Asn) + H2O + ATP + L-Glutamine  (cytosol)
   Genes: cjj:CJJ81176_0421 or cju:C8J_1141 or cju:C8J_1000

21. Glu-Trna(Gln):L-Glutamine Amido-Ligase(Adp-Forming), EC 6.3.5.7
   Glu-tRNA(Gln) + H2O + ATP + L-Glutamine <-> Gln-tRNA(Gln) + ADP + Phosphate + L-Glutamate + H+  (cytosol)
   Genes: cjj:CJJ81176_0421 or cju:C8J_1141 or cju:C8J_1000

22. Glutamate-Trna Ligase (Glutamyl-Trna Synthetase) (Glurs), Putative, EC 6.1.1.24
   tRNA(Gln) + ATP + L-Glutamate <-> PPi + AMP + Glu-tRNA(Gln)  (cytosol)
   Genes: cju:C8J_0792

Subsystem: Aminoacyl-tRNA biosynthesis